Pathway: Nucleotide metabolism - Mangrovivirga cuniculi
KEGG pathway fpf01232
Organism: Mangrovivirga cuniculi (Prokaryotes > Bacteria > Bacteroidota > Mangrovivirga)
Derived from the reference map by orthology, which does not show that the pathway is active here.
Class: Pathway map

Deoxyribonucleotide biosynthesis, ADP/GDP/CDP/UDP => dATP/dGTP/dCTP/dUTP (module M00053, complete in this genome):
1. ADP => dADP. dADP + Thioredoxin disulfide + H2O <=> Thioredoxin + ADP (R02017, EC 1.17.4.1). Catalysed by ribonucleoside-diphosphate reductase alpha chain: DCC35_00495, DCC35_17055; ribonucleoside-diphosphate reductase beta chain: DCC35_00500.
2. dADP <=> dATP. ATP + dADP <=> ADP + dATP (R01137, EC 2.7.4.6). Catalysed by nucleoside-diphosphate kinase: DCC35_19240.
3. New starting compound: GDP => dGDP. dGDP + Thioredoxin disulfide + H2O <=> GDP + Thioredoxin (R02019, EC 1.17.4.1). Catalysed by ribonucleoside-diphosphate reductase alpha chain: DCC35_00495, DCC35_17055; ribonucleoside-diphosphate reductase beta chain: DCC35_00500.
4. dGDP <=> dGTP. ATP + dGDP <=> ADP + dGTP (R01857, EC 2.7.4.6). Catalysed by nucleoside-diphosphate kinase: DCC35_19240.
5. New starting compound: CDP => dCDP. dCDP + Thioredoxin disulfide + H2O <=> Thioredoxin + CDP (R02024, EC 1.17.4.1). Catalysed by ribonucleoside-diphosphate reductase alpha chain: DCC35_00495, DCC35_17055; ribonucleoside-diphosphate reductase beta chain: DCC35_00500.
6. dCDP <=> dCTP. ATP + dCDP <=> ADP + dCTP (R02326, EC 2.7.4.6). Catalysed by nucleoside-diphosphate kinase: DCC35_19240.
7. New starting compound: UDP <=> dUDP. dUDP + Thioredoxin disulfide + H2O <=> Thioredoxin + UDP (R02018, EC 1.17.4.1). Catalysed by ribonucleoside-diphosphate reductase alpha chain: DCC35_00495, DCC35_17055; ribonucleoside-diphosphate reductase beta chain: DCC35_00500.
8. dUDP <=> dUTP. ATP + dUDP <=> ADP + dUTP (R02331, EC 2.7.4.6). Catalysed by nucleoside-diphosphate kinase: DCC35_19240.

Guanine ribonucleotide biosynthesis, IMP => GDP,GTP (module M00050, complete in this genome):
1. IMP => Xanthosine 5'-phosphate. IMP + NAD+ + H2O <=> Xanthosine 5'-phosphate + NADH + H+ (R01130, EC 1.1.1.205). Catalysed by IMP dehydrogenase: DCC35_01220.
2. Xanthosine 5'-phosphate => GMP. ATP + Xanthosine 5'-phosphate + Ammonia <=> AMP + Diphosphate + GMP (R01230, EC 6.3.5.2). Catalysed by GMP synthase (glutamine-hydrolysing): DCC35_08155, DCC35_10805. Alternatively: ATP + Xanthosine 5'-phosphate + L-Glutamine + H2O <=> AMP + Diphosphate + GMP + L-Glutamate (R01231, EC 6.3.5.2). Catalysed by GMP synthase (glutamine-hydrolysing): DCC35_08155, DCC35_10805.
3. GMP <=> GDP. ATP + GMP <=> ADP + GDP (R00332, EC 2.7.4.8). Catalysed by guanylate kinase: DCC35_04200.
4. GDP <=> GTP. ATP + GDP <=> ADP + GTP (R00330, EC 2.7.4.6). Catalysed by nucleoside-diphosphate kinase: DCC35_19240.

Pyrimidine ribonucleotide biosynthesis, UMP => UDP/UTP,CDP/CTP (module M00052, complete in this genome):
1. UMP <=> UDP. ATP + UMP <=> ADP + UDP (R00158, EC 2.7.4.22). Catalysed by uridylate kinase: DCC35_04220.
2. UDP <=> UTP. ATP + UDP <=> ADP + UTP (R00156, EC 2.7.4.6). Catalysed by nucleoside-diphosphate kinase: DCC35_19240.
3. UTP => CTP. ATP + UTP + Ammonia <=> ADP + Orthophosphate + CTP (R00571, EC 6.3.4.2). Catalysed by CTP synthase: DCC35_15425. Alternatively: ATP + UTP + L-Glutamine + H2O <=> ADP + Orthophosphate + CTP + L-Glutamate (R00573, EC 6.3.4.2). Catalysed by CTP synthase: DCC35_15425.
4. CTP <=> CDP. ATP + CDP <=> ADP + CTP (R00570, EC 2.7.4.6). Catalysed by nucleoside-diphosphate kinase: DCC35_19240.

Pyrimidine deoxyribonucleotide biosynthesis, UDP => dTTP (module M00938, partly present):
1. UDP <=> dUDP. Reaction R02018 (DCC35_00495, DCC35_17055, DCC35_00500), as in step 7 of module M00053.
2. dUDP <=> dUTP. Reaction R02331 (DCC35_19240), as in step 8 of module M00053.
3. dUTP => dUMP. Reaction R02100. No gene is listed for this step.
4. dUMP => dTMP. dUMP + 5,10-Methylenetetrahydrofolate <=> Dihydrofolate + dTMP (R02101, EC 2.1.1.45). Catalysed by thymidylate synthase: DCC35_14950.
5. dTMP => dTDP. Reaction R02094. No gene is listed for this step.
6. dTDP <=> dTTP. ATP + dTDP <=> ADP + dTTP (R02093, EC 2.7.4.6). Catalysed by nucleoside-diphosphate kinase: DCC35_19240.

Adenine ribonucleotide biosynthesis, IMP => ADP,ATP (module M00049, partly present):
1. IMP => N6-(1,2-Dicarboxyethyl)-AMP. Reaction R01135. No gene is listed for this step.
2. N6-(1,2-Dicarboxyethyl)-AMP => AMP. N6-(1,2-Dicarboxyethyl)-AMP <=> Fumarate + AMP (R01083, EC 4.3.2.2). Catalysed by adenylosuccinate lyase: DCC35_04640.
3. AMP <=> ADP. ATP + AMP <=> 2 ADP (R00127, EC 2.7.4.3). Catalysed by adenylate kinase: DCC35_05860.
4. ADP <=> ATP. ATP + NDP <=> ADP + Nucleoside triphosphate (R00331, EC 2.7.4.6). Catalysed by nucleoside-diphosphate kinase: DCC35_19240.

Guanine ribonucleotide degradation, GMP => Urate (module M00959, partly present):
1. GMP => Guanosine. GMP + H2O <=> Guanosine + Orthophosphate (R01227, EC 3.1.3.5). Catalysed by 5'/3'-nucleotidase: DCC35_09445.
2. Guanosine <=> Guanine. Guanosine + Orthophosphate <=> Guanine + alpha-D-Ribose 1-phosphate (R02147, EC 2.4.2.1). Catalysed by purine-nucleoside phosphorylase: DCC35_07315.
3. Guanine => Xanthine. Reaction R01676. No gene is listed for this step.
4. Xanthine => Urate. Reaction R02103 or R02107. No gene is listed for this step.

Further reactions:
  IMP => Inosine. IMP + H2O <=> Inosine + Orthophosphate (R01126, EC 3.1.3.5). Catalysed by 5'/3'-nucleotidase: DCC35_09445.
  AMP => Adenosine. AMP + H2O <=> Adenosine + Orthophosphate (R00183, EC 3.1.3.5). Catalysed by 5'/3'-nucleotidase: DCC35_09445.
  Inosine <=> Hypoxanthine. Inosine + Orthophosphate <=> Hypoxanthine + alpha-D-Ribose 1-phosphate (R01863, EC 2.4.2.1). Catalysed by purine-nucleoside phosphorylase: DCC35_07315.
  Adenine => Hypoxanthine. Adenine + H2O <=> Hypoxanthine + Ammonia (R01244, EC 3.5.4.2). Catalysed by adenine deaminase: ade (DCC35_08325).
  Hypoxanthine => IMP. IMP + Diphosphate <=> Hypoxanthine + 5-Phospho-alpha-D-ribose 1-diphosphate (R01132, EC 2.4.2.8). Catalysed by hypoxanthine phosphoribosyltransferase: hpt (DCC35_05855).
  dGTP => Deoxyguanosine. dGTP + H2O <=> Deoxyguanosine + Triphosphate (R01856, EC 3.1.5.1). Catalysed by dGTPase: DCC35_01975.
  dGMP => Deoxyguanosine. dGMP + H2O <=> Deoxyguanosine + Orthophosphate (R01968, EC 3.1.3.5). Catalysed by 5'/3'-nucleotidase: DCC35_09445.
  Deoxyguanosine <=> Guanine. Deoxyguanosine + Orthophosphate <=> Guanine + 2-Deoxy-D-ribose 1-phosphate (R01969, EC 2.4.2.1). Catalysed by purine-nucleoside phosphorylase: DCC35_07315.
  Guanine => GMP. GMP + Diphosphate <=> Guanine + 5-Phospho-alpha-D-ribose 1-diphosphate (R01229, EC 2.4.2.8). Catalysed by hypoxanthine phosphoribosyltransferase: hpt.
  dGMP <=> dGDP. ATP + dGMP <=> ADP + dGDP (R02090, EC 2.7.4.8). Catalysed by guanylate kinase: DCC35_04200.
  Uracil => UMP. UMP + Diphosphate <=> Uracil + 5-Phospho-alpha-D-ribose 1-diphosphate (R00966, EC 2.4.2.9). Catalysed by pyrimidine operon attenuation protein / uracil phosphoribosyltransferase: DCC35_04070, DCC35_20610.
  UMP => Uridine. UMP + H2O <=> Uridine + Orthophosphate (R00963, EC 3.1.3.5). Catalysed by 5'/3'-nucleotidase: DCC35_09445.
  Uridine => UMP. ATP + Uridine <=> ADP + UMP (R00964, EC 2.7.1.48). Catalysed by uridine kinase: DCC35_19215.
  Uridine => UMP. GTP + Uridine <=> GDP + UMP (R00968, EC 2.7.1.48). Catalysed by uridine kinase: DCC35_19215.
  Uridine <=> Uracil. Uridine + Orthophosphate <=> Uracil + alpha-D-Ribose 1-phosphate (R01876, EC 2.4.2.3). Catalysed by uridine phosphorylase: DCC35_08305.
  CMP => Cytidine. CMP + H2O <=> Cytidine + Orthophosphate (R00511, EC 3.1.3.5). Catalysed by 5'/3'-nucleotidase: DCC35_09445.
  Cytidine => CMP. ATP + Cytidine <=> ADP + CMP (R00513, EC 2.7.1.48). Catalysed by uridine kinase: DCC35_19215.
  CMP <=> CDP. ATP + CMP <=> ADP + CDP (R00512, EC 2.7.4.25). Catalysed by CMP/dCMP kinase: DCC35_08330.
  Cytidine => CMP. GTP + Cytidine <=> GDP + CMP (R00517, EC 2.7.1.48). Catalysed by uridine kinase: DCC35_19215.
  Cytidine => Uridine. Cytidine + H2O <=> Uridine + Ammonia (R01878, EC 3.5.4.5). Catalysed by cytidine deaminase: cdd (DCC35_15675).
  dCMP => dUMP. dCMP + H2O <=> dUMP + Ammonia (R01663, EC 3.5.4.12). Catalysed by dCMP deaminase: DCC35_08885.
  dUMP => Deoxyuridine. dUMP + H2O <=> Deoxyuridine + Orthophosphate (R02102, EC 3.1.3.5). Catalysed by 5'/3'-nucleotidase: DCC35_09445.
  Deoxyuridine => dUMP. ATP + Deoxyuridine <=> ADP + dUMP (R02099, EC 2.7.1.21). Catalysed by thymidine kinase: DCC35_00725.
  dCMP => Deoxycytidine. dCMP + H2O <=> Deoxycytidine + Orthophosphate (R01664, EC 3.1.3.5). Catalysed by 5'/3'-nucleotidase: DCC35_09445.
  dCMP <=> dCDP. ATP + dCMP <=> ADP + dCDP (R01665, EC 2.7.4.25). Catalysed by CMP/dCMP kinase: DCC35_08330.
  Deoxycytidine => Deoxyuridine. Deoxycytidine + H2O <=> Deoxyuridine + Ammonia (R02485, EC 3.5.4.5). Catalysed by cytidine deaminase: cdd.
  dTMP => Thymidine. dTMP + H2O <=> Thymidine + Orthophosphate (R01569, EC 3.1.3.5). Catalysed by 5'/3'-nucleotidase: DCC35_09445.
  Thymidine => dTMP. ATP + Thymidine <=> ADP + dTMP (R01567, EC 2.7.1.21). Catalysed by thymidine kinase: DCC35_00725.
  dTTP => dTMP. dTTP + H2O <=> dTMP + Diphosphate (R11323, EC 3.6.1.-). Catalysed by nucleoside triphosphate pyrophosphatase: maf (DCC35_14925).
  Adenosine <=> Adenine. Adenosine + Orthophosphate <=> Adenine + alpha-D-Ribose 1-phosphate (R01561, EC 2.4.2.1). Catalysed by purine-nucleoside phosphorylase: DCC35_07315.
  Xanthine => Xanthosine 5'-phosphate. Xanthosine 5'-phosphate + Diphosphate <=> Xanthine + 5-Phospho-alpha-D-ribose 1-diphosphate (R02142, EC 2.4.2.8). Catalysed by hypoxanthine phosphoribosyltransferase: hpt.
  Xanthosine 5'-phosphate => Xanthosine. Xanthosine 5'-phosphate + H2O <=> Xanthosine + Orthophosphate (R02719, EC 3.1.3.5). Catalysed by 5'/3'-nucleotidase: DCC35_09445.
  Xanthosine <=> Xanthine. Xanthosine + Orthophosphate <=> Xanthine + alpha-D-Ribose 1-phosphate (R02297, EC 2.4.2.1). Catalysed by purine-nucleoside phosphorylase: DCC35_07315.
  UTP => UMP. UTP + H2O <=> UMP + Diphosphate (R00662, EC 3.6.1.-). Catalysed by nucleoside triphosphate pyrophosphatase: maf.
  CTP => CMP. CTP + H2O <=> CMP + Diphosphate (R00515, EC 3.6.1.-). Catalysed by nucleoside triphosphate pyrophosphatase: maf.
  XTP => Xanthosine 5'-phosphate. XTP + H2O <=> Xanthosine 5'-phosphate + Diphosphate (R02720, EC 3.6.1.66). Catalysed by XTP/dITP diphosphohydrolase: rdgB (DCC35_19220).
  dIDP <=> dITP. ATP + dIDP <=> ADP + dITP (R03530, EC 2.7.4.6). Catalysed by nucleoside-diphosphate kinase: DCC35_19240.
  dITP => 2'-Deoxyinosine 5'-phosphate. dITP + H2O <=> 2'-Deoxyinosine 5'-phosphate + Diphosphate (R03531, EC 3.6.1.66). Catalysed by XTP/dITP diphosphohydrolase: rdgB.
  2'-Deoxyinosine 5'-phosphate => Deoxyinosine. 2'-Deoxyinosine 5'-phosphate + H2O <=> Deoxyinosine + Orthophosphate (R12958, EC 3.1.3.5). Catalysed by 5'/3'-nucleotidase: DCC35_09445.
  Deoxyinosine <=> Hypoxanthine. Deoxyinosine + Orthophosphate <=> Hypoxanthine + 2-Deoxy-D-ribose 1-phosphate (R02748, EC 2.4.2.1). Catalysed by purine-nucleoside phosphorylase: DCC35_07315.
  IDP <=> ITP. ATP + IDP <=> ADP + ITP (R00722, EC 2.7.4.6). Catalysed by nucleoside-diphosphate kinase: DCC35_19240.
  dAMP <=> dADP. ATP + dAMP <=> ADP + dADP (R01547, EC 2.7.4.3). Catalysed by adenylate kinase: DCC35_05860.
  dAMP => Deoxyadenosine. dAMP + H2O <=> Deoxyadenosine + Orthophosphate (R02088, EC 3.1.3.5). Catalysed by 5'/3'-nucleotidase: DCC35_09445.
  Deoxyadenosine <=> Adenine. Deoxyadenosine + Orthophosphate <=> Adenine + 2-Deoxy-D-ribose 1-phosphate (R02557, EC 2.4.2.1). Catalysed by purine-nucleoside phosphorylase: DCC35_07315.

Modules complete in this genome:
  Guanine ribonucleotide biosynthesis, IMP => GDP,GTP (M00050)
  Pyrimidine ribonucleotide biosynthesis, UMP => UDP/UTP,CDP/CTP (M00052)
  Deoxyribonucleotide biosynthesis, ADP/GDP/CDP/UDP => dATP/dGTP/dCTP/dUTP (M00053)
